Arginine and proline metabolism in Listeria monocytogenes serotype 4b str. 81-0558
Subsystem of 1196159.3 (emmamglass/PATHGENN), a genome-scale metabolic model of Listeria monocytogenes serotype 4b str. 81-0558. It holds 27 reactions and 39 genes.
The model file names no subsystems; reactions are grouped by the subsystem or pathway that their identifiers have in BiGG, VMH, KEGG or MetaCyc, so a group may be only a fragment of its pathway.
The model names genes by KEGG entries, such as lmf:LMOf2365_2619. These are probably homologs, not this organism's own genes.

reaction | equation | compartment | EC | gene rule | PMID
Creatinine amidohydrolase | Creatinine + H2O ⇌ Creatine | cytosol | 3.5.2.10 | lmf:LMOf2365_2619 or crs:FQB35_12790 | -
ATP:creatine N-phosphotransferase | ATP + Creatine ⇌ Phosphocreatine + ADP + H+ | cytosol | 2.7.3.2 | opr:Ocepr_1794 | -
Urea-1-carboxylate amidohydrolase | Allophanate + H2O + 3 H+ → 2 CO2 + 2 NH3 | cytosol | 3.5.1.54 | ndp:E2C04_14660 | -
Acetyl-Coa:Putrescine N-Acetyltransferase | Putrescine + Acetyl-CoA → N-Acetylputrescine + CoA + H+ | cytosol | 2.3.1.57 | zpr:ZPR_3595 or lmf:LMOf2365_0009 or cbol:CGC65_18015 or lmf:LMOf2365_2374 or ptq:P700755_000343 or fnu:FN1057 or wfu:AXE80_07535 | -
4-Guanidinobutanamide amidohydrolase | 4-Guanidinobutanamide + H2O → 4-Guanidinobutanoate + NH3 | cytosol | 3.5.1.4 | lmf:LMOf2365_0866 or lmf:LMOf2365_2576 or lagg:B0E33_10030 or fbt:D770_25305 | -
HPROa | trans-4-Hydroxy-L-proline + NAD ⇌ 3-Hydroxy-L-1-pyrroline-5-carboxylate + NADH + 2 H+ | cytosol | 1.5.1.2 | lmf:LMOf2365_1406 or fpla:A4U99_07255 or lmf:LMOf2365_0408 | -
L-hydroxyproline dehydrogenase (NADP) | NADP + trans-4-Hydroxy-L-proline ⇌ NADPH + 2 H+ + 3-Hydroxy-L-1-pyrroline-5-carboxylate | cytosol | 1.5.1.2 | lmf:LMOf2365_1406 or fpla:A4U99_07255 or lmf:LMOf2365_0408 | -
Creatinine iminohydrolase | H2O + H+ + Creatinine ⇌ N-Methylhydantoin + NH3 | cytosol | 3.5.4.1, 3.5.4.21 | sfa:Sfla_2548 | -
N-Methylimidazolidine-2,4-dione amidohydrolase (ATP-hydrolysing) | 2 H2O + ATP + N-Methylhydantoin → N-Carbamoylsarcosine + ADP + Phosphate + 2 H+ | cytosol | 3.5.2.14 | osg:BST96_03970 | -
D-Aspartate:2-oxoglutarate aminotransferase | D-Aspartate + 4-Hydroxy-2-oxoglutarate ⇌ 4-Hydroxy-L-glutamate + Oxaloacetate | cytosol | 2.6.1.21 | lmf:LMOf2365_1641 | -
rxn05124 | gamma-L-Glutamylputrescine + H2O + O2 → gamma-glutamyl-gamma-butyraldehyde + NH3 + H2O2 | cytosol | 1.4.3.-, 1.4.3.M3 | bac:BamMC406_5161 | -
ARGDC | L-Arginine + H+ ⇌ Agmatine + CO2 | cytosol | 4.1.1.19 | spor:SporoP33_09465 | -
AGMATINE-DEIMINASE-RXN | H2O + Agmatine → N-Carbamoylputrescine + NH3 | cytosol | 3.5.3.12 | lmf:LMOf2365_0047 or lmf:LMOf2365_0049 | -
L-erythro-4-Hydroxyglutamate:2-oxoglutarate aminotransferase | (2S,4R)-2-amino-4-hydroxypentanedioate + 2-Oxoglutarate ⇌ (2R)-2-hydroxy-4-oxopentanedioate + L-Glutamate | cytosol | 2.6.1.1, 2.6.1.23 | pfu:PF0522 or lmf:LMOf2365_1926 | -
Amino-Acid N-Acetyltransferase | Acetyl-CoA + L-Glutamate → CoA + N-Acetyl-L-glutamate + H+ | cytosol | 2.3.1.1 | nth:Nther_2394 or lmf:LMOf2365_1612 | -
2-N-acetyl-L-ornithine:L-glutamate N-acetyltransferase | N-Acetylornithine + L-Glutamate ⇌ Ornithine + N-Acetyl-L-glutamate | cytosol | 2.3.1.35 | lmf:LMOf2365_1612 | -
Carbamoyl-phosphate:L-ornithine carbamoyltransferase | Ornithine + Carbamoylphosphate → Citrulline + Phosphate + H+ | cytosol | 2.1.3.3 | kcr:Kcr_0501 or lmf:LMOf2365_1609 | -
L-Ornithine Ammonia-Lyase (Cyclizing; L-Proline-Forming) | Ornithine → L-Proline + NH3 | cytosol | 4.3.1.12 | car:cauri_1343 | -
1-pyrroline-5-carboxylate reductase | L-Proline + NADP ⇌ 1-Pyrroline-5-carboxylate + NADPH + 2 H+ | cytosol | 1.5.1.2 | lmf:LMOf2365_1406 or fpla:A4U99_07255 or lmf:LMOf2365_0408 | -
1-pyrroline-5-carboxylate reductase | NAD + L-Proline ⇌ NADH + 2 H+ + 1-Pyrroline-5-carboxylate | cytosol | 1.5.1.2 | lmf:LMOf2365_1406 or fpla:A4U99_07255 or lmf:LMOf2365_0408 | -
Proline Racemase | L-Proline → D-Proline | cytosol | 5.1.1.4 | hdi:HDIA_0807 | -
ACETYLGLUTKIN-RXN | ATP + N-Acetyl-L-glutamate ⇌ ADP + n-acetylglutamyl-phosphate | cytosol | 2.7.2.8 | lmf:LMOf2365_1611 | -
N-Acetyl-G-Glutamyl-Phosphate Reductase, Irreversible, Mitochondrial | n-acetylglutamyl-phosphate + NADPH + H+ ⇌ 2-Acetamido-5-oxopentanoate + NADP + Phosphate | cytosol | 1.2.1.38 | lmf:LMOf2365_1613 | -
2-N-acetyl-L-ornithine:2-oxoglutarate 5-aminotransferase | 2-Oxoglutarate + N-Acetylornithine ⇌ L-Glutamate + 2-Acetamido-5-oxopentanoate | cytosol | 2.6.1.11 | lmf:LMOf2365_1610 | -
ATP-L-glutamate 5-phosphotransferase | ATP + L-Glutamate ⇌ L-Glutamyl 5-phosphate + ADP | cytosol | 2.7.2.11 | lmf:LMOf2365_1277 | -
Glutamate-5-Semialdehyde Dehydrogenase, Glyoxysome | NADPH + H+ + L-Glutamyl 5-phosphate → L-Glutamate5-semialdehyde + NADP + Phosphate | cytosol | 1.2.1.41 | lmf:LMOf2365_1276 | -
ARGININE-DEIMINASE-RXN | H2O + L-Arginine → NH3 + Citrulline | cytosol | 3.5.3.6 | lmog:BN389_00530 | -

Genes: nth:Nther_2394, lmf:LMOf2365_1612, lmf:LMOf2365_1613, lmf:LMOf2365_2619, crs:FQB35_12790, ndp:E2C04_14660, zpr:ZPR_3595, lmf:LMOf2365_0009, cbol:CGC65_18015, lmf:LMOf2365_2374, ptq:P700755_000343, fnu:FN1057, wfu:AXE80_07535, lmf:LMOf2365_1277, lmf:LMOf2365_0866, lmf:LMOf2365_2576, lagg:B0E33_10030, fbt:D770_25305, lmf:LMOf2365_1406, fpla:A4U99_07255, lmf:LMOf2365_0408, kcr:Kcr_0501, lmf:LMOf2365_1609, sfa:Sfla_2548, lmf:LMOf2365_1276, opr:Ocepr_1794, lmf:LMOf2365_1641, bac:BamMC406_5161, car:cauri_1343, osg:BST96_03970, spor:SporoP33_09465, pfu:PF0522, lmf:LMOf2365_1926, lmog:BN389_00530, hdi:HDIA_0807, lmf:LMOf2365_1611, lmf:LMOf2365_0047, lmf:LMOf2365_0049, lmf:LMOf2365_1610